One subsystem of modelKMX_Hemoglobin (edkerk/pcSecYeastSpecies), a genome-scale metabolic model of an organism or community that the file does not name: 21465 reactions and 269 genes (part 1 of 97).
The model file names no subsystems; reactions are grouped by the subsystem or pathway that their identifiers have in BiGG, VMH, KEGG or MetaCyc, so a group may be only a fragment of its pathway.

1. UDPglucose:D-glucose-6-phosphate 1-alpha-D-glucosyltransferase
   alpha-D-glucose 6-phosphate [mitochondrion] + UDP-D-glucose [mitochondrion] => H+ [cytoplasm] + alpha,alpha-trehalose 6-phosphate [mitochondrion] + UDP [mitochondrion]
   Genes: KLMA_80317

2. UDPglucose:D-glucose-6-phosphate 1-alpha-D-glucosyltransferase
   alpha-D-glucose 6-phosphate [mitochondrion] + UDP-D-glucose [mitochondrion] => H+ [cytoplasm] + alpha,alpha-trehalose 6-phosphate [mitochondrion] + UDP [mitochondrion]
   Genes: KLMA_20023

3. UDPglucose:D-glucose-6-phosphate 1-alpha-D-glucosyltransferase
   alpha-D-glucose 6-phosphate [mitochondrion] + UDP-D-glucose [mitochondrion] => H+ [cytoplasm] + alpha,alpha-trehalose 6-phosphate [mitochondrion] + UDP [mitochondrion]
   Genes: KLMA_20074

4. ADP[m]+3 H+[c]+phosphate[m]=>ATP[m]+3 H+[m]+H2O[m]
   3 H+ [cytoplasm] + ADP [mitochondrion] + phosphate [mitochondrion] => 3 H+ [mitochondrion] + H2O [mitochondrion] + ATP [mitochondrion]
   Genes: KLMA_90010

5. ADP[m]+3 H+[c]+phosphate[m]=>ATP[m]+3 H+[m]+H2O[m]
   3 H+ [cytoplasm] + ADP [mitochondrion] + phosphate [mitochondrion] => 3 H+ [mitochondrion] + H2O [mitochondrion] + ATP [mitochondrion]
   Genes: KLMA_40417

6. ADP[m]+3 H+[c]+phosphate[m]=>ATP[m]+3 H+[m]+H2O[m]
   3 H+ [cytoplasm] + ADP [mitochondrion] + phosphate [mitochondrion] => 3 H+ [mitochondrion] + H2O [mitochondrion] + ATP [mitochondrion]
   Genes: KLMA_50597

7. ADP[m]+3 H+[c]+phosphate[m]=>ATP[m]+3 H+[m]+H2O[m]
   3 H+ [cytoplasm] + ADP [mitochondrion] + phosphate [mitochondrion] => 3 H+ [mitochondrion] + H2O [mitochondrion] + ATP [mitochondrion]
   Genes: KLMA_90009

8. ADP[m]+3 H+[c]+phosphate[m]=>ATP[m]+3 H+[m]+H2O[m]
   3 H+ [cytoplasm] + ADP [mitochondrion] + phosphate [mitochondrion] => 3 H+ [mitochondrion] + H2O [mitochondrion] + ATP [mitochondrion]
   Genes: KLMA_90012

9. ADP[m]+3 H+[c]+phosphate[m]=>ATP[m]+3 H+[m]+H2O[m]
   3 H+ [cytoplasm] + ADP [mitochondrion] + phosphate [mitochondrion] => 3 H+ [mitochondrion] + H2O [mitochondrion] + ATP [mitochondrion]
   Genes: KLMA_10024

10. ADP[m]+3 H+[c]+phosphate[m]=>ATP[m]+3 H+[m]+H2O[m]
   3 H+ [cytoplasm] + ADP [mitochondrion] + phosphate [mitochondrion] => 3 H+ [mitochondrion] + H2O [mitochondrion] + ATP [mitochondrion]
   Genes: KLMA_60192

11. ADP[m]+3 H+[c]+phosphate[m]=>ATP[m]+3 H+[m]+H2O[m]
   3 H+ [cytoplasm] + ADP [mitochondrion] + phosphate [mitochondrion] => 3 H+ [mitochondrion] + H2O [mitochondrion] + ATP [mitochondrion]
   Genes: KLMA_70216

12. ADP[m]+3 H+[c]+phosphate[m]=>ATP[m]+3 H+[m]+H2O[m]
   3 H+ [cytoplasm] + ADP [mitochondrion] + phosphate [mitochondrion] => 3 H+ [mitochondrion] + H2O [mitochondrion] + ATP [mitochondrion]
   Genes: KLMA_20085

13. ADP[m]+3 H+[c]+phosphate[m]=>ATP[m]+3 H+[m]+H2O[m]
   3 H+ [cytoplasm] + ADP [mitochondrion] + phosphate [mitochondrion] => 3 H+ [mitochondrion] + H2O [mitochondrion] + ATP [mitochondrion]
   Genes: KLMA_10717

14. NADH:ubiquinone oxidoreductase
   H+ [cytoplasm] + NADH [cytoplasm] + ubiquinone-6 [mitochondrion] => NAD [cytoplasm] + ubiquinol-6 [mitochondrion]
   Genes: KLMA_10695

15. NADH:ubiquinone oxidoreductase
   H+ [cytoplasm] + NADH [cytoplasm] + ubiquinone-6 [mitochondrion] => NAD [cytoplasm] + ubiquinol-6 [mitochondrion]
   Genes: KLMA_10279

16. active diffusion: 2-(alpha-hydroxyethyl)thiamine diphosphate [m]=>[c]
   2-(alpha-hydroxyethyl)thiamine diphosphate [mitochondrion] + H2O [mitochondrion] + ATP [mitochondrion] => 2-(alpha-hydroxyethyl)thiamine diphosphate [cytoplasm] + H+ [mitochondrion] + ADP [mitochondrion] + phosphate [mitochondrion]
   Genes: KLMA_10089

17. active diffusion: 2-(alpha-hydroxyethyl)thiamine diphosphate [m]=>[c]
   2-(alpha-hydroxyethyl)thiamine diphosphate [mitochondrion] + H2O [mitochondrion] + ATP [mitochondrion] => 2-(alpha-hydroxyethyl)thiamine diphosphate [cytoplasm] + H+ [mitochondrion] + ADP [mitochondrion] + phosphate [mitochondrion]
   Genes: KLMA_80021

18. active diffusion: 2-(alpha-hydroxyethyl)thiamine diphosphate [m]=>[c]
   2-(alpha-hydroxyethyl)thiamine diphosphate [mitochondrion] + H2O [mitochondrion] + ATP [mitochondrion] => 2-(alpha-hydroxyethyl)thiamine diphosphate [cytoplasm] + H+ [mitochondrion] + ADP [mitochondrion] + phosphate [mitochondrion]
   Genes: KLMA_30034

19. active diffusion: fecosterol [c]=>[e]
   ATP [cytoplasm] + H2O [cytoplasm] + fecosterol [cytoplasm] => H+ [cytoplasm] + ADP [cytoplasm] + phosphate [cytoplasm] + fecosterol [extracellular]
   Genes: KLMA_20644

20. active diffusion: fecosterol [c]=>[e]
   ATP [cytoplasm] + H2O [cytoplasm] + fecosterol [cytoplasm] => H+ [cytoplasm] + ADP [cytoplasm] + phosphate [cytoplasm] + fecosterol [extracellular]
   Genes: KLMA_50118

21. active diffusion: fecosterol [c]=>[e]
   ATP [cytoplasm] + H2O [cytoplasm] + fecosterol [cytoplasm] => H+ [cytoplasm] + ADP [cytoplasm] + phosphate [cytoplasm] + fecosterol [extracellular]
   Genes: KLMA_70191

22. active diffusion: fecosterol [c]=>[e]
   ATP [cytoplasm] + H2O [cytoplasm] + fecosterol [cytoplasm] => H+ [cytoplasm] + ADP [cytoplasm] + phosphate [cytoplasm] + fecosterol [extracellular]
   Genes: KLMA_10710

23. active diffusion: fecosterol [c]=>[e]
   ATP [cytoplasm] + H2O [cytoplasm] + fecosterol [cytoplasm] => H+ [cytoplasm] + ADP [cytoplasm] + phosphate [cytoplasm] + fecosterol [extracellular]
   Genes: KLMA_50290

24. active diffusion: glutathione [m]=>[c]
   H2O [mitochondrion] + ATP [mitochondrion] + glutathione [mitochondrion] => H+ [mitochondrion] + ADP [mitochondrion] + phosphate [mitochondrion] + glutathione [cytoplasm]
   Genes: KLMA_10506

25. transport GSH from c to er
   glutathione [cytoplasm] <=> glutathione [endoplasmic reticulum]

26. KLMA 10787 DSB OG M1 M9 ERAD2A sec Pdi1p complex
   2 glutathione [endoplasmic reticulum] + KLMA_10787_DSB_OG_M1_M9_misf [endoplasmic reticulum] => 2 H+[endoplasmic reticulum] + glutathione disulfide [endoplasmic reticulum] + KLMA_10787_DSB_OG_M1_M9_misf_G1 [endoplasmic reticulum]

27. KLMA_10787_DSB_OG_M1_M9_ER demanosylation_s_ERAD3A_sec_Mns1p_complex
   4 H2O[endoplasmic reticulum] + KLMA_10787_DSB_OG_M1_M9_misf_G1 [endoplasmic reticulum] => 4 D-mannose [endoplasmic reticulum] + KLMA_10787_DSB_OG_M1_M9_misf_G2 [endoplasmic reticulum]

28. KLMA_10787_DSB_OG_M1_M9_ERNG_FL_NG_Htm1p_Pdi1P complex ER demanosylation
   4 H2O[endoplasmic reticulum] + KLMA_10787_DSB_OG_M1_M9_misf_G2 [endoplasmic reticulum] => 4 D-mannose [endoplasmic reticulum] + KLMA_10787_DSB_OG_M1_M9_misf_G3 [endoplasmic reticulum]

29. D_mannose transport
   D-mannose [cytoplasm] <=> D-mannose [endoplasmic reticulum]

30. diffusion: H+ [c]<=>[r]
   H+ [cytoplasm] <=> H+[endoplasmic reticulum]

31. elongase II (3-oxooctadecanoyl-CoA)
   H+[endoplasmic reticulum] + palmitoyl-CoA [endoplasmic reticulum] + malonyl-CoA [endoplasmic reticulum] => coenzyme A[endoplasmic reticulum] + 3-oxooctadecanoyl-CoA [endoplasmic reticulum] + CO2 [endoplasmic reticulum]

32. fatty-acid--CoA ligase (cerotic acid)[er]
   coenzyme A[endoplasmic reticulum] + ATP [endoplasmic reticulum] + cerotic acid [endoplasmic reticulum] <=> hexacosanoyl-CoA [endoplasmic reticulum] + AMP [endoplasmic reticulum] + diphosphate [endoplasmic reticulum]

33. KLMA_10005_GPI_C26 saturated acyl chain is transferred to the sn-2 position_Gup1p
   hexacosanoyl-CoA [endoplasmic reticulum] + KLMA_10005_GPI_G3 [endoplasmic reticulum] => H+[endoplasmic reticulum] + coenzyme A[endoplasmic reticulum] + KLMA_10005_GPI_G4 [endoplasmic reticulum]

34. KLMA_10005_GPI_the lipid moiety is further changed to ceramide consisting of PHS with a hydroxy-C26 fatty acid_Cwh43p_Gpi7p_Mcd4p_complex
   ceramide-3(C26) [endoplasmic reticulum] + KLMA_10005_GPI_G4 [endoplasmic reticulum] => 1,2-diacyl-sn-glycerol[endoplasmic reticulum] + KLMA_10005_GPI_G5 [endoplasmic reticulum]

35. KLMA_10005_GPI_removes a PEtN on the second mannose_Ted1p
   H2O[endoplasmic reticulum] + KLMA_10005_GPI_G5 [endoplasmic reticulum] => O-phosphoethanolamine [endoplasmic reticulum] + KLMA_10005_GPI_G6 [endoplasmic reticulum]

36. KLMA_10005_GPI_G6_ERNG_NG_OSTC_complex ER N-glycosylation
   2 Glucose(3)Mannose(9)GlucoseNAc(2)-PP-dolichol [endoplasmic reticulum] + KLMA_10005_GPI_G6 [endoplasmic reticulum] => 2 dolichyl phosphate[endoplasmic reticulum] + KLMA_10005_GPI_G6_G3M9 [endoplasmic reticulum]

37. KLMA_10005_GPI_G6_ERNG_FLI_NG_Cwh41p_complex ER Glycan trimming I
   2 H2O[endoplasmic reticulum] + KLMA_10005_GPI_G6_G3M9 [endoplasmic reticulum] => 2 D-glucose[endoplasmic reticulum] + KLMA_10005_GPI_G6_G2M9 [endoplasmic reticulum]

38. KLMA_10005_GPI_G6_ERNG_FLII_NG_Rot2p_complex ER Glycan trimming II
   2 H2O[endoplasmic reticulum] + KLMA_10005_GPI_G6_G2M9 [endoplasmic reticulum] => 2 D-glucose[endoplasmic reticulum] + KLMA_10005_GPI_G6_G1M9 [endoplasmic reticulum]

39. KLMA_10005_GPI_G6_ERNG_FLIII_NG_Rot2p_complex ER Glycan trimming III
   2 H2O[endoplasmic reticulum] + KLMA_10005_GPI_G6_G1M9 [endoplasmic reticulum] => 2 D-glucose[endoplasmic reticulum] + KLMA_10005_GPI_G6_M9 [endoplasmic reticulum]

40. KLMA_10005_GPI_G6_ERNG_FLIV_NG_Mns1p_complex ER demanosylation I
   2 H2O[endoplasmic reticulum] + KLMA_10005_GPI_G6_M9 [endoplasmic reticulum] => 2 D-mannose [endoplasmic reticulum] + KLMA_10005_GPI_G6_M8 [endoplasmic reticulum]

41. KLMA_10005_GPI_G6_M8_COPII_GPI_ERGL1C_sec_Sec12p_Sar1p_Sec23p_Sec24p_Emp24p_Erp1p_Erp2p_Erv25p_Bos1p_Bet1p_complex Pre budding complex forming for GPI-anchored proteins
   H2O[endoplasmic reticulum] + GTP [endoplasmic reticulum] + KLMA_10005_GPI_G6_M8 [endoplasmic reticulum] => H+[endoplasmic reticulum] + GDP [endoplasmic reticulum] + phosphate [endoplasmic reticulum] + KLMA_10005_GPI_G6_M8_GPI_G1_COP [endoplasmic reticulum]

42. KLMA_10005_GPI_G6_M8_COPII_GPI_ERGLB_Sec13p_Sec31p_Sec16p_Sed4p_Sec5p_Sec17p COPII formation
   KLMA_10005_GPI_G6_M8_GPI_G1_COP [endoplasmic reticulum] => KLMA 10005 GPI G6 M8 GPI G2 COP [cytoplasm]

43. KLMA_10005_GPI_G6_M8_COPII_GPI_ERGLB_Ypt1p_Uso1p_bug1p_Bet3p_Bet5p_Trs20p_Trs23p_Trs31p_Trs33p COPII fusion
   H2O [cytoplasm] + GTP [cytoplasm] + KLMA 10005 GPI G6 M8 GPI G2 COP [cytoplasm] => H+ [cytoplasm] + phosphate [cytoplasm] + GDP [cytoplasm] + KLMA 10005 GPI G6 M8[Golgi] [Golgi]

44. elongase II or III (3-oxoicosanoyl-CoA)
   H+[endoplasmic reticulum] + malonyl-CoA [endoplasmic reticulum] + stearoyl-CoA [endoplasmic reticulum] => coenzyme A[endoplasmic reticulum] + CO2 [endoplasmic reticulum] + 3-oxoicosanoyl-CoA [endoplasmic reticulum]

45. transport coenzyme A[c]to[er]
   CoA [cytoplasm] <=> coenzyme A[endoplasmic reticulum]

46. B-ketoacyl-CoA reductase (3-hydroxyicosanoyl-CoA)
   H+[endoplasmic reticulum] + NADPH[endoplasmic reticulum] + 3-oxoicosanoyl-CoA [endoplasmic reticulum] => NADP(+)[endoplasmic reticulum] + 3-hydroxyicosanoyl-CoA [endoplasmic reticulum]

47. diffusion: NADP(+) [c]<=>[r]
   NADP(+) [cytoplasm] <=> NADP(+)[endoplasmic reticulum]

48. B-hydroxyacyl-CoA dehydratase (trans-icos-2-enoyl-CoA)
   3-hydroxyicosanoyl-CoA [endoplasmic reticulum] <=> H2O[endoplasmic reticulum] + trans-icos-2-enoyl-CoA [endoplasmic reticulum]

49. B-hydroxyacyl-CoA dehydratase (trans-octadec-2-enoyl-CoA)
   3-hydroxyoctadecanoyl-CoA [endoplasmic reticulum] <=> H2O[endoplasmic reticulum] + trans-octadec-2-enoyl-CoA [endoplasmic reticulum]

50. B-hydroxyacyl-CoA dehydratase (trans-docos-2-enoyl-CoA)
   3-hydroxydocosanoyl-CoA [endoplasmic reticulum] <=> H2O[endoplasmic reticulum] + trans-docos-2-enoyl-CoA [endoplasmic reticulum]

51. B-hydroxyacyl-CoA dehydratase (trans-tetracos-2-enoyl-CoA)
   3-hydroxytetracosanoyl-CoA [endoplasmic reticulum] <=> H2O[endoplasmic reticulum] + trans-tetracos-2-enoyl-CoA [endoplasmic reticulum]

52. B-hydroxyacyl-CoA dehydratase (trans-hexacos-2-enoyl-CoA)
   (S)-3-hydroxyhexacosanoyl-CoA [endoplasmic reticulum] <=> H2O[endoplasmic reticulum] + trans-hexacos-2-enoyl-CoA [endoplasmic reticulum]

53. KLMA_10005_GPI_removal of the unsaturated acyl chain at the sn-2 position of diacylglycerol to form lyso-GPI_Per1p
   H2O[endoplasmic reticulum] + KLMA_10005_GPI_G2 [endoplasmic reticulum] => oleate [endoplasmic reticulum] + KLMA_10005_GPI_G3 [endoplasmic reticulum]

54. oleate transporting out er
   oleate [endoplasmic reticulum] <=> oleate [endoplasmic reticulum membrane]

55. transport oleate[c]to[er]
   oleate [cytoplasm] <=> oleate [endoplasmic reticulum]

56. KLMA 10005 GPI G6 M9 ERAD misfold sec Kar2p complex
   14 H2O[endoplasmic reticulum] + 14 ATP [endoplasmic reticulum] + KLMA_10005_GPI_G6_M9 [endoplasmic reticulum] => 14 H+[endoplasmic reticulum] + 14 phosphate [endoplasmic reticulum] + 14 ADP [endoplasmic reticulum] + KLMA_10005_GPI_G6_M9_misf [endoplasmic reticulum]

57. elongase II or III (3-oxodocosanoyl-CoA)
   H+[endoplasmic reticulum] + malonyl-CoA [endoplasmic reticulum] + icosanoyl-CoA [endoplasmic reticulum] => coenzyme A[endoplasmic reticulum] + CO2 [endoplasmic reticulum] + 3-oxodocosanoyl-CoA [endoplasmic reticulum]

58. B-ketoacyl-CoA reductase (3-hydroxydocosanoyl-CoA)
   H+[endoplasmic reticulum] + NADPH[endoplasmic reticulum] + 3-oxodocosanoyl-CoA [endoplasmic reticulum] => NADP(+)[endoplasmic reticulum] + 3-hydroxydocosanoyl-CoA [endoplasmic reticulum]

59. elongase II or III (3-oxotetracosanoyl-CoA)
   H+[endoplasmic reticulum] + malonyl-CoA [endoplasmic reticulum] + docosanoyl-CoA [endoplasmic reticulum] => coenzyme A[endoplasmic reticulum] + CO2 [endoplasmic reticulum] + 3-oxotetracosanoyl-CoA [endoplasmic reticulum]

60. B-ketoacyl-CoA reductase (3-hydroxytetracosanoyl-CoA)
   H+[endoplasmic reticulum] + NADPH[endoplasmic reticulum] + 3-oxotetracosanoyl-CoA [endoplasmic reticulum] => NADP(+)[endoplasmic reticulum] + 3-hydroxytetracosanoyl-CoA [endoplasmic reticulum]

61. elongase III (3-oxohexacosanoyl-CoA)
   H+[endoplasmic reticulum] + malonyl-CoA [endoplasmic reticulum] + tetracosanoyl-CoA [endoplasmic reticulum] => coenzyme A[endoplasmic reticulum] + CO2 [endoplasmic reticulum] + 3-oxohexacosanoyl-CoA [endoplasmic reticulum]

62. B-ketoacyl-CoA reductase ((S)-3-hydroxyhexacosanoyl-CoA)
   H+[endoplasmic reticulum] + NADPH[endoplasmic reticulum] + 3-oxohexacosanoyl-CoA [endoplasmic reticulum] => NADP(+)[endoplasmic reticulum] + (S)-3-hydroxyhexacosanoyl-CoA [endoplasmic reticulum]

63. B-ketoacyl-CoA reductase (3-hydroxyoctadecanoyl-CoA)
   H+[endoplasmic reticulum] + NADPH[endoplasmic reticulum] + 3-oxooctadecanoyl-CoA [endoplasmic reticulum] => NADP(+)[endoplasmic reticulum] + 3-hydroxyoctadecanoyl-CoA [endoplasmic reticulum]

64. trans-2-enoyl-CoA reductase (n-C18:0CoA)
   H+[endoplasmic reticulum] + NADPH[endoplasmic reticulum] + trans-octadec-2-enoyl-CoA [endoplasmic reticulum] => NADP(+)[endoplasmic reticulum] + stearoyl-CoA [endoplasmic reticulum]

65. trans-2-enoyl-CoA reductase (n-C20:0CoA)
   H+[endoplasmic reticulum] + NADPH[endoplasmic reticulum] + trans-icos-2-enoyl-CoA [endoplasmic reticulum] => NADP(+)[endoplasmic reticulum] + icosanoyl-CoA [endoplasmic reticulum]

66. trans-2-enoyl-CoA reductase (n-C22:0CoA)
   H+[endoplasmic reticulum] + NADPH[endoplasmic reticulum] + trans-docos-2-enoyl-CoA [endoplasmic reticulum] => NADP(+)[endoplasmic reticulum] + docosanoyl-CoA [endoplasmic reticulum]

67. trans-2-enoyl-CoA reductase (n-C24:0CoA)
   H+[endoplasmic reticulum] + NADPH[endoplasmic reticulum] + trans-tetracos-2-enoyl-CoA [endoplasmic reticulum] => NADP(+)[endoplasmic reticulum] + tetracosanoyl-CoA [endoplasmic reticulum]

68. trans-2-enoyl-CoA reductase (n-C26:0CoA)
   H+[endoplasmic reticulum] + NADPH[endoplasmic reticulum] + trans-hexacos-2-enoyl-CoA [endoplasmic reticulum] => NADP(+)[endoplasmic reticulum] + hexacosanoyl-CoA [endoplasmic reticulum]

69. KLMA_10032_GPI_C26 saturated acyl chain is transferred to the sn-2 position_Gup1p
   hexacosanoyl-CoA [endoplasmic reticulum] + KLMA_10032_GPI_G3 [endoplasmic reticulum] => H+[endoplasmic reticulum] + coenzyme A[endoplasmic reticulum] + KLMA_10032_GPI_G4 [endoplasmic reticulum]

70. KLMA_10032_GPI_the lipid moiety is further changed to ceramide consisting of PHS with a hydroxy-C26 fatty acid_Cwh43p_Gpi7p_Mcd4p_complex
   ceramide-3(C26) [endoplasmic reticulum] + KLMA_10032_GPI_G4 [endoplasmic reticulum] => 1,2-diacyl-sn-glycerol[endoplasmic reticulum] + KLMA_10032_GPI_G5 [endoplasmic reticulum]

71. KLMA_10032_GPI_removes a PEtN on the second mannose_Ted1p
   H2O[endoplasmic reticulum] + KLMA_10032_GPI_G5 [endoplasmic reticulum] => O-phosphoethanolamine [endoplasmic reticulum] + KLMA_10032_GPI_G6 [endoplasmic reticulum]

72. KLMA_10032_GPI_G6_ERNG_NG_OSTC_complex ER N-glycosylation
   6 Glucose(3)Mannose(9)GlucoseNAc(2)-PP-dolichol [endoplasmic reticulum] + KLMA_10032_GPI_G6 [endoplasmic reticulum] => 6 dolichyl phosphate[endoplasmic reticulum] + KLMA_10032_GPI_G6_G3M9 [endoplasmic reticulum]

73. KLMA_10032_GPI_G6_ERNG_FLI_NG_Cwh41p_complex ER Glycan trimming I
   6 H2O[endoplasmic reticulum] + KLMA_10032_GPI_G6_G3M9 [endoplasmic reticulum] => 6 D-glucose[endoplasmic reticulum] + KLMA_10032_GPI_G6_G2M9 [endoplasmic reticulum]

74. KLMA_10032_GPI_G6_ERNG_FLII_NG_Rot2p_complex ER Glycan trimming II
   6 H2O[endoplasmic reticulum] + KLMA_10032_GPI_G6_G2M9 [endoplasmic reticulum] => 6 D-glucose[endoplasmic reticulum] + KLMA_10032_GPI_G6_G1M9 [endoplasmic reticulum]

75. KLMA_10032_GPI_G6_ERNG_FLIII_NG_Rot2p_complex ER Glycan trimming III
   6 H2O[endoplasmic reticulum] + KLMA_10032_GPI_G6_G1M9 [endoplasmic reticulum] => 6 D-glucose[endoplasmic reticulum] + KLMA_10032_GPI_G6_M9 [endoplasmic reticulum]

76. KLMA_10032_GPI_G6_ERNG_FLIV_NG_Mns1p_complex ER demanosylation I
   6 H2O[endoplasmic reticulum] + KLMA_10032_GPI_G6_M9 [endoplasmic reticulum] => 6 D-mannose [endoplasmic reticulum] + KLMA_10032_GPI_G6_M8 [endoplasmic reticulum]

77. KLMA_10032_GPI_G6_M8_COPII_GPI_ERGL1C_sec_Sec12p_Sar1p_Sec23p_Sec24p_Emp24p_Erp1p_Erp2p_Erv25p_Bos1p_Bet1p_complex Pre budding complex forming for GPI-anchored proteins
   H2O[endoplasmic reticulum] + GTP [endoplasmic reticulum] + KLMA_10032_GPI_G6_M8 [endoplasmic reticulum] => H+[endoplasmic reticulum] + GDP [endoplasmic reticulum] + phosphate [endoplasmic reticulum] + KLMA_10032_GPI_G6_M8_GPI_G1_COP [endoplasmic reticulum]

78. KLMA_10032_GPI_G6_M8_COPII_GPI_ERGLB_Sec13p_Sec31p_Sec16p_Sed4p_Sec5p_Sec17p COPII formation
   KLMA_10032_GPI_G6_M8_GPI_G1_COP [endoplasmic reticulum] => KLMA 10032 GPI G6 M8 GPI G2 COP [cytoplasm]

79. KLMA_10032_GPI_G6_M8_COPII_GPI_ERGLB_Ypt1p_Uso1p_bug1p_Bet3p_Bet5p_Trs20p_Trs23p_Trs31p_Trs33p COPII fusion
   H2O [cytoplasm] + GTP [cytoplasm] + KLMA 10032 GPI G6 M8 GPI G2 COP [cytoplasm] => H+ [cytoplasm] + phosphate [cytoplasm] + GDP [cytoplasm] + KLMA 10032 GPI G6 M8[Golgi] [Golgi]

80. ceramide-3 synthase (26C)
   H+[endoplasmic reticulum] + NADPH[endoplasmic reticulum] + oxygen[endoplasmic reticulum] + ceramide-2(C26) [endoplasmic reticulum] => NADP(+)[endoplasmic reticulum] + H2O[endoplasmic reticulum] + ceramide-3(C26) [endoplasmic reticulum]

81. KLMA_10005_GPI_G6_M9_ER demanosylation_s_ERAD3A_sec_Mns1p_complex
   2 H2O[endoplasmic reticulum] + KLMA_10005_GPI_G6_M9_misf_G1 [endoplasmic reticulum] => 2 D-mannose [endoplasmic reticulum] + KLMA_10005_GPI_G6_M9_misf_G2 [endoplasmic reticulum]

82. KLMA_10005_GPI_G6_M9_ERNG_FL_NG_Htm1p_Pdi1P complex ER demanosylation
   2 H2O[endoplasmic reticulum] + KLMA_10005_GPI_G6_M9_misf_G2 [endoplasmic reticulum] => 2 D-mannose [endoplasmic reticulum] + KLMA_10005_GPI_G6_M9_misf_G3 [endoplasmic reticulum]

83. KLMA 10005 GPI G6 M9 GPImisfoldII
   H2O[endoplasmic reticulum] + KLMA_10005_GPI_G6_M9_misf_G3 [endoplasmic reticulum] => 6-O-2-O-alpha-D-mannosyl-(1-2)-{alpha-D-mannosyl-2-O-((2-aminoethyl)phosphoryl)-(1-2)-alpha-D-mannosyl-(1-6)-2-O-((2-aminoethyl)phosphoryl)-alpha-D-mannosyl-(1-4)-alpha-D-glucosaminyl}-O-inositol-P-ceramide C (C26) [endoplasmic reticulum] + KLMA_10005_GPI_G6_M9_misf_G4 [endoplasmic reticulum]

84. KLMA_10005_GPI_GPI transfer using sugar and lipid dispatched from misfolded GPI protein_GPIR_complex
   KLMA_10005 [endoplasmic reticulum] + 6-O-2-O-alpha-D-mannosyl-(1-2)-{alpha-D-mannosyl-2-O-((2-aminoethyl)phosphoryl)-(1-2)-alpha-D-mannosyl-(1-6)-2-O-((2-aminoethyl)phosphoryl)-alpha-D-mannosyl-(1-4)-alpha-D-glucosaminyl}-O-inositol-P-ceramide C (C26) [endoplasmic reticulum] => H2O[endoplasmic reticulum] + KLMA_10005_GPI_G6 [endoplasmic reticulum]

85. KLMA 10005 GPI G6 M9 cycle accumulation sec acc kar2p complex
   140 H2O[endoplasmic reticulum] + 140 ATP [endoplasmic reticulum] + KLMA_10005_GPI_G6_M9_misf2 [endoplasmic reticulum] => 140 H+[endoplasmic reticulum] + 140 phosphate [endoplasmic reticulum] + 140 ADP [endoplasmic reticulum] + KLMA_10005_GPI_G6_M9_misfolding_acc [endoplasmic reticulum]

86. KLMA 10008 ERAD misfold sec Kar2p complex
   15 H2O[endoplasmic reticulum] + 15 ATP [endoplasmic reticulum] + KLMA_10008 [endoplasmic reticulum] => 15 H+[endoplasmic reticulum] + 15 phosphate [endoplasmic reticulum] + 15 ADP [endoplasmic reticulum] + KLMA_10008_misf [endoplasmic reticulum]

87. KLMA 10008 cycle accumulation sec acc kar2p complex
   150 H2O[endoplasmic reticulum] + 150 ATP [endoplasmic reticulum] + KLMA_10008_misf2 [endoplasmic reticulum] => 150 H+[endoplasmic reticulum] + 150 phosphate [endoplasmic reticulum] + 150 ADP [endoplasmic reticulum] + KLMA_10008_misfolding_acc [endoplasmic reticulum]

88. KLMA_10008_COPII_TransM_ERGL1B_sec_Sec12p_Sar1p_Sec23p_Sec24p_Bet1p_Bos1p_complex Pre budding complex forming for soluble proteins
   H2O[endoplasmic reticulum] + GTP [endoplasmic reticulum] + KLMA_10008 [endoplasmic reticulum] => H+[endoplasmic reticulum] + GDP [endoplasmic reticulum] + phosphate [endoplasmic reticulum] + KLMA_10008_COP_coated [endoplasmic reticulum]

89. KLMA_10008_COPII_common_ERGLA_Sec12p_Sar1p_Sec23p_Sec24p_Erv29p COPII formation
   KLMA_10008_COP_coated [endoplasmic reticulum] => KLMA 10008 COP coated [cytoplasm]

90. KLMA_10008_COPII_common_ERGLA_Ypt1p_Uso1p_bug1p_Bet3p_Bet5p_Trs20p_Trs23p_Trs31p_Trs33p COPII fusion
   H2O [cytoplasm] + GTP [cytoplasm] + KLMA 10008 COP coated [cytoplasm] => H+ [cytoplasm] + phosphate [cytoplasm] + GDP [cytoplasm] + KLMA_10008[Golgi] [Golgi]

91. KLMA_10009_ERNG_FLI_NG_Cwh41p_complex ER Glycan trimming I
   H2O[endoplasmic reticulum] + KLMA_10009_G3M9 [endoplasmic reticulum] => D-glucose[endoplasmic reticulum] + KLMA_10009_G2M9 [endoplasmic reticulum]

92. KLMA_10009_ERNG_FLII_NG_Rot2p_complex ER Glycan trimming II
   H2O[endoplasmic reticulum] + KLMA_10009_G2M9 [endoplasmic reticulum] => D-glucose[endoplasmic reticulum] + KLMA_10009_G1M9 [endoplasmic reticulum]

93. KLMA_10009_ERNG_FLIII_NG_Rot2p_complex ER Glycan trimming III
   H2O[endoplasmic reticulum] + KLMA_10009_G1M9 [endoplasmic reticulum] => D-glucose[endoplasmic reticulum] + KLMA_10009_M9 [endoplasmic reticulum]

94. KLMA_10009_ERNG_FLIV_NG_Mns1p_complex ER demanosylation I
   H2O[endoplasmic reticulum] + KLMA_10009_M9 [endoplasmic reticulum] => D-mannose [endoplasmic reticulum] + KLMA_10009_M8 [endoplasmic reticulum]

95. KLMA_10009_M8_COPII_TransM_ERGL1B_sec_Sec12p_Sar1p_Sec23p_Sec24p_Bet1p_Bos1p_complex Pre budding complex forming for soluble proteins
   H2O[endoplasmic reticulum] + GTP [endoplasmic reticulum] + KLMA_10009_M8 [endoplasmic reticulum] => H+[endoplasmic reticulum] + GDP [endoplasmic reticulum] + phosphate [endoplasmic reticulum] + KLMA_10009_M8_COP_coated [endoplasmic reticulum]

96. KLMA_10009_M8_COPII_common_ERGLA_Sec12p_Sar1p_Sec23p_Sec24p_Erv29p COPII formation
   KLMA_10009_M8_COP_coated [endoplasmic reticulum] => KLMA 10009 M8 COP coated [cytoplasm]

97. KLMA_10009_M8_COPII_common_ERGLA_Ypt1p_Uso1p_bug1p_Bet3p_Bet5p_Trs20p_Trs23p_Trs31p_Trs33p COPII fusion
   H2O [cytoplasm] + GTP [cytoplasm] + KLMA 10009 M8 COP coated [cytoplasm] => H+ [cytoplasm] + phosphate [cytoplasm] + GDP [cytoplasm] + KLMA 10009 M8[Golgi] [Golgi]

98. KLMA 10009 M9 ERAD misfold sec Kar2p complex
   13 H2O[endoplasmic reticulum] + 13 ATP [endoplasmic reticulum] + KLMA_10009_M9 [endoplasmic reticulum] => 13 H+[endoplasmic reticulum] + 13 phosphate [endoplasmic reticulum] + 13 ADP [endoplasmic reticulum] + KLMA_10009_M9_misf [endoplasmic reticulum]

99. D_glucose transport
   D-glucose [cytoplasm] <=> D-glucose[endoplasmic reticulum]

100. KLMA_10009_M9_ER demanosylation_s_ERAD3A_sec_Mns1p_complex
   H2O[endoplasmic reticulum] + KLMA_10009_M9_misf_G1 [endoplasmic reticulum] => D-mannose [endoplasmic reticulum] + KLMA_10009_M9_misf_G2 [endoplasmic reticulum]

101. KLMA_10009_M9_ERNG_FL_NG_Htm1p_Pdi1P complex ER demanosylation
   H2O[endoplasmic reticulum] + KLMA_10009_M9_misf_G2 [endoplasmic reticulum] => D-mannose [endoplasmic reticulum] + KLMA_10009_M9_misf_G3 [endoplasmic reticulum]

102. KLMA 10009 M9 cycle accumulation sec acc kar2p complex
   130 H2O[endoplasmic reticulum] + 130 ATP [endoplasmic reticulum] + KLMA_10009_M9_misf2 [endoplasmic reticulum] => 130 H+[endoplasmic reticulum] + 130 phosphate [endoplasmic reticulum] + 130 ADP [endoplasmic reticulum] + KLMA_10009_M9_misfolding_acc [endoplasmic reticulum]

103. KLMA 10010 ERAD misfold sec Kar2p complex
   15 H2O[endoplasmic reticulum] + 15 ATP [endoplasmic reticulum] + KLMA_10010 [endoplasmic reticulum] => 15 H+[endoplasmic reticulum] + 15 phosphate [endoplasmic reticulum] + 15 ADP [endoplasmic reticulum] + KLMA_10010_misf [endoplasmic reticulum]

104. KLMA 10010 cycle accumulation sec acc kar2p complex
   150 H2O[endoplasmic reticulum] + 150 ATP [endoplasmic reticulum] + KLMA_10010_misf2 [endoplasmic reticulum] => 150 H+[endoplasmic reticulum] + 150 phosphate [endoplasmic reticulum] + 150 ADP [endoplasmic reticulum] + KLMA_10010_misfolding_acc [endoplasmic reticulum]

105. KLMA_10010_COPII_TransM_ERGL1B_sec_Sec12p_Sar1p_Sec23p_Sec24p_Bet1p_Bos1p_complex Pre budding complex forming for soluble proteins
   H2O[endoplasmic reticulum] + GTP [endoplasmic reticulum] + KLMA_10010 [endoplasmic reticulum] => H+[endoplasmic reticulum] + GDP [endoplasmic reticulum] + phosphate [endoplasmic reticulum] + KLMA_10010_COP_coated [endoplasmic reticulum]

106. KLMA_10010_COPII_common_ERGLA_Sec12p_Sar1p_Sec23p_Sec24p_Erv29p COPII formation
   KLMA_10010_COP_coated [endoplasmic reticulum] => KLMA 10010 COP coated [cytoplasm]

107. KLMA_10010_COPII_common_ERGLA_Ypt1p_Uso1p_bug1p_Bet3p_Bet5p_Trs20p_Trs23p_Trs31p_Trs33p COPII fusion
   H2O [cytoplasm] + GTP [cytoplasm] + KLMA 10010 COP coated [cytoplasm] => H+ [cytoplasm] + phosphate [cytoplasm] + GDP [cytoplasm] + KLMA_10010[Golgi] [Golgi]

108. KLMA 10024 ERAD misfold sec Kar2p complex
   2 H2O[endoplasmic reticulum] + 2 ATP [endoplasmic reticulum] + KLMA_10024 [endoplasmic reticulum] => 2 H+[endoplasmic reticulum] + 2 phosphate [endoplasmic reticulum] + 2 ADP [endoplasmic reticulum] + KLMA_10024_misf [endoplasmic reticulum]

109. KLMA 10024 cycle accumulation sec acc kar2p complex
   20 H2O[endoplasmic reticulum] + 20 ATP [endoplasmic reticulum] + KLMA_10024_misf2 [endoplasmic reticulum] => 20 H+[endoplasmic reticulum] + 20 phosphate [endoplasmic reticulum] + 20 ADP [endoplasmic reticulum] + KLMA_10024_misfolding_acc [endoplasmic reticulum]

110. KLMA_10024_COPII_TransM_ERGL1B_sec_Sec12p_Sar1p_Sec23p_Sec24p_Bet1p_Bos1p_complex Pre budding complex forming for soluble proteins
   H2O[endoplasmic reticulum] + GTP [endoplasmic reticulum] + KLMA_10024 [endoplasmic reticulum] => H+[endoplasmic reticulum] + GDP [endoplasmic reticulum] + phosphate [endoplasmic reticulum] + KLMA_10024_COP_coated [endoplasmic reticulum]

111. KLMA_10024_COPII_common_ERGLA_Sec12p_Sar1p_Sec23p_Sec24p_Erv29p COPII formation
   KLMA_10024_COP_coated [endoplasmic reticulum] => KLMA 10024 COP coated [cytoplasm]

112. KLMA_10024_COPII_common_ERGLA_Ypt1p_Uso1p_bug1p_Bet3p_Bet5p_Trs20p_Trs23p_Trs31p_Trs33p COPII fusion
   H2O [cytoplasm] + GTP [cytoplasm] + KLMA 10024 COP coated [cytoplasm] => H+ [cytoplasm] + phosphate [cytoplasm] + GDP [cytoplasm] + KLMA_10024[Golgi] [Golgi]

113. KLMA_10032_GPI_removal of the unsaturated acyl chain at the sn-2 position of diacylglycerol to form lyso-GPI_Per1p
   H2O[endoplasmic reticulum] + KLMA_10032_GPI_G2 [endoplasmic reticulum] => oleate [endoplasmic reticulum] + KLMA_10032_GPI_G3 [endoplasmic reticulum]

114. KLMA 10032 GPI G6 M9 ERAD misfold sec Kar2p complex
   11 H2O[endoplasmic reticulum] + 11 ATP [endoplasmic reticulum] + KLMA_10032_GPI_G6_M9 [endoplasmic reticulum] => 11 H+[endoplasmic reticulum] + 11 phosphate [endoplasmic reticulum] + 11 ADP [endoplasmic reticulum] + KLMA_10032_GPI_G6_M9_misf [endoplasmic reticulum]

115. KLMA_10032_GPI_G6_M9_ER demanosylation_s_ERAD3A_sec_Mns1p_complex
   6 H2O[endoplasmic reticulum] + KLMA_10032_GPI_G6_M9_misf_G1 [endoplasmic reticulum] => 6 D-mannose [endoplasmic reticulum] + KLMA_10032_GPI_G6_M9_misf_G2 [endoplasmic reticulum]

116. KLMA_10032_GPI_G6_M9_ERNG_FL_NG_Htm1p_Pdi1P complex ER demanosylation
   6 H2O[endoplasmic reticulum] + KLMA_10032_GPI_G6_M9_misf_G2 [endoplasmic reticulum] => 6 D-mannose [endoplasmic reticulum] + KLMA_10032_GPI_G6_M9_misf_G3 [endoplasmic reticulum]

117. KLMA 10032 GPI G6 M9 GPImisfoldII
   H2O[endoplasmic reticulum] + KLMA_10032_GPI_G6_M9_misf_G3 [endoplasmic reticulum] => 6-O-2-O-alpha-D-mannosyl-(1-2)-{alpha-D-mannosyl-2-O-((2-aminoethyl)phosphoryl)-(1-2)-alpha-D-mannosyl-(1-6)-2-O-((2-aminoethyl)phosphoryl)-alpha-D-mannosyl-(1-4)-alpha-D-glucosaminyl}-O-inositol-P-ceramide C (C26) [endoplasmic reticulum] + KLMA_10032_GPI_G6_M9_misf_G4 [endoplasmic reticulum]

118. KLMA_10032_GPI_GPI transfer using sugar and lipid dispatched from misfolded GPI protein_GPIR_complex
   6-O-2-O-alpha-D-mannosyl-(1-2)-{alpha-D-mannosyl-2-O-((2-aminoethyl)phosphoryl)-(1-2)-alpha-D-mannosyl-(1-6)-2-O-((2-aminoethyl)phosphoryl)-alpha-D-mannosyl-(1-4)-alpha-D-glucosaminyl}-O-inositol-P-ceramide C (C26) [endoplasmic reticulum] + KLMA_10032 [endoplasmic reticulum] => H2O[endoplasmic reticulum] + KLMA_10032_GPI_G6 [endoplasmic reticulum]

119. KLMA 10032 GPI G6 M9 cycle accumulation sec acc kar2p complex
   110 H2O[endoplasmic reticulum] + 110 ATP [endoplasmic reticulum] + KLMA_10032_GPI_G6_M9_misf2 [endoplasmic reticulum] => 110 H+[endoplasmic reticulum] + 110 phosphate [endoplasmic reticulum] + 110 ADP [endoplasmic reticulum] + KLMA_10032_GPI_G6_M9_misfolding_acc [endoplasmic reticulum]

120. KLMA_10053_ERNG_FLI_NG_Cwh41p_complex ER Glycan trimming I
   3 H2O[endoplasmic reticulum] + KLMA_10053_G3M9 [endoplasmic reticulum] => 3 D-glucose[endoplasmic reticulum] + KLMA_10053_G2M9 [endoplasmic reticulum]

121. KLMA_10053_ERNG_FLII_NG_Rot2p_complex ER Glycan trimming II
   3 H2O[endoplasmic reticulum] + KLMA_10053_G2M9 [endoplasmic reticulum] => 3 D-glucose[endoplasmic reticulum] + KLMA_10053_G1M9 [endoplasmic reticulum]

122. KLMA_10053_ERNG_FLIII_NG_Rot2p_complex ER Glycan trimming III
   3 H2O[endoplasmic reticulum] + KLMA_10053_G1M9 [endoplasmic reticulum] => 3 D-glucose[endoplasmic reticulum] + KLMA_10053_M9 [endoplasmic reticulum]

123. KLMA_10053_ERNG_FLIV_NG_Mns1p_complex ER demanosylation I
   3 H2O[endoplasmic reticulum] + KLMA_10053_M9 [endoplasmic reticulum] => 3 D-mannose [endoplasmic reticulum] + KLMA_10053_M8 [endoplasmic reticulum]

124. KLMA_10053_M8_COPII_TransM_ERGL1B_sec_Sec12p_Sar1p_Sec23p_Sec24p_Bet1p_Bos1p_complex Pre budding complex forming for soluble proteins
   H2O[endoplasmic reticulum] + GTP [endoplasmic reticulum] + KLMA_10053_M8 [endoplasmic reticulum] => H+[endoplasmic reticulum] + GDP [endoplasmic reticulum] + phosphate [endoplasmic reticulum] + KLMA_10053_M8_COP_coated [endoplasmic reticulum]

125. KLMA_10053_M8_COPII_common_ERGLA_Sec12p_Sar1p_Sec23p_Sec24p_Erv29p COPII formation
   KLMA_10053_M8_COP_coated [endoplasmic reticulum] => KLMA 10053 M8 COP coated [cytoplasm]

126. KLMA_10053_M8_COPII_common_ERGLA_Ypt1p_Uso1p_bug1p_Bet3p_Bet5p_Trs20p_Trs23p_Trs31p_Trs33p COPII fusion
   H2O [cytoplasm] + GTP [cytoplasm] + KLMA 10053 M8 COP coated [cytoplasm] => H+ [cytoplasm] + phosphate [cytoplasm] + GDP [cytoplasm] + KLMA 10053 M8[Golgi] [Golgi]

127. KLMA 10053 M9 ERAD misfold sec Kar2p complex
   12 H2O[endoplasmic reticulum] + 12 ATP [endoplasmic reticulum] + KLMA_10053_M9 [endoplasmic reticulum] => 12 H+[endoplasmic reticulum] + 12 phosphate [endoplasmic reticulum] + 12 ADP [endoplasmic reticulum] + KLMA_10053_M9_misf [endoplasmic reticulum]

128. KLMA_10053_M9_ER demanosylation_s_ERAD3A_sec_Mns1p_complex
   3 H2O[endoplasmic reticulum] + KLMA_10053_M9_misf_G1 [endoplasmic reticulum] => 3 D-mannose [endoplasmic reticulum] + KLMA_10053_M9_misf_G2 [endoplasmic reticulum]

129. KLMA_10053_M9_ERNG_FL_NG_Htm1p_Pdi1P complex ER demanosylation
   3 H2O[endoplasmic reticulum] + KLMA_10053_M9_misf_G2 [endoplasmic reticulum] => 3 D-mannose [endoplasmic reticulum] + KLMA_10053_M9_misf_G3 [endoplasmic reticulum]

130. KLMA 10053 M9 cycle accumulation sec acc kar2p complex
   120 H2O[endoplasmic reticulum] + 120 ATP [endoplasmic reticulum] + KLMA_10053_M9_misf2 [endoplasmic reticulum] => 120 H+[endoplasmic reticulum] + 120 phosphate [endoplasmic reticulum] + 120 ADP [endoplasmic reticulum] + KLMA_10053_M9_misfolding_acc [endoplasmic reticulum]

131. KLMA 10071 ERAD misfold sec Kar2p complex
   15 H2O[endoplasmic reticulum] + 15 ATP [endoplasmic reticulum] + KLMA_10071 [endoplasmic reticulum] => 15 H+[endoplasmic reticulum] + 15 phosphate [endoplasmic reticulum] + 15 ADP [endoplasmic reticulum] + KLMA_10071_misf [endoplasmic reticulum]

132. KLMA 10071 cycle accumulation sec acc kar2p complex
   150 H2O[endoplasmic reticulum] + 150 ATP [endoplasmic reticulum] + KLMA_10071_misf2 [endoplasmic reticulum] => 150 H+[endoplasmic reticulum] + 150 phosphate [endoplasmic reticulum] + 150 ADP [endoplasmic reticulum] + KLMA_10071_misfolding_acc [endoplasmic reticulum]

133. KLMA_10071_COPII_TransM_ERGL1B_sec_Sec12p_Sar1p_Sec23p_Sec24p_Bet1p_Bos1p_complex Pre budding complex forming for soluble proteins
   H2O[endoplasmic reticulum] + GTP [endoplasmic reticulum] + KLMA_10071 [endoplasmic reticulum] => H+[endoplasmic reticulum] + GDP [endoplasmic reticulum] + phosphate [endoplasmic reticulum] + KLMA_10071_COP_coated [endoplasmic reticulum]

134. KLMA_10071_COPII_common_ERGLA_Sec12p_Sar1p_Sec23p_Sec24p_Erv29p COPII formation
   KLMA_10071_COP_coated [endoplasmic reticulum] => KLMA 10071 COP coated [cytoplasm]

135. KLMA_10071_COPII_common_ERGLA_Ypt1p_Uso1p_bug1p_Bet3p_Bet5p_Trs20p_Trs23p_Trs31p_Trs33p COPII fusion
   H2O [cytoplasm] + GTP [cytoplasm] + KLMA 10071 COP coated [cytoplasm] => H+ [cytoplasm] + phosphate [cytoplasm] + GDP [cytoplasm] + KLMA_10071[Golgi] [Golgi]

136. KLMA_10078_OG_M1_ERNG_FLI_NG_Cwh41p_complex ER Glycan trimming I
   2 H2O[endoplasmic reticulum] + KLMA_10078_OG_M1_G3M9 [endoplasmic reticulum] => 2 D-glucose[endoplasmic reticulum] + KLMA_10078_OG_M1_G2M9 [endoplasmic reticulum]

137. KLMA_10078_OG_M1_ERNG_FLII_NG_Rot2p_complex ER Glycan trimming II
   2 H2O[endoplasmic reticulum] + KLMA_10078_OG_M1_G2M9 [endoplasmic reticulum] => 2 D-glucose[endoplasmic reticulum] + KLMA_10078_OG_M1_G1M9 [endoplasmic reticulum]

138. KLMA_10078_OG_M1_ERNG_FLIII_NG_Rot2p_complex ER Glycan trimming III
   2 H2O[endoplasmic reticulum] + KLMA_10078_OG_M1_G1M9 [endoplasmic reticulum] => 2 D-glucose[endoplasmic reticulum] + KLMA_10078_OG_M1_M9 [endoplasmic reticulum]

139. KLMA_10078_OG_M1_ERNG_FLIV_NG_Mns1p_complex ER demanosylation I
   2 H2O[endoplasmic reticulum] + KLMA_10078_OG_M1_M9 [endoplasmic reticulum] => 2 D-mannose [endoplasmic reticulum] + KLMA_10078_OG_M1_M8 [endoplasmic reticulum]

140. KLMA_10078_OG_M1_M8_COPII_TransM_ERGL1B_sec_Sec12p_Sar1p_Sec23p_Sec24p_Bet1p_Bos1p_complex Pre budding complex forming for soluble proteins
   H2O[endoplasmic reticulum] + GTP [endoplasmic reticulum] + KLMA_10078_OG_M1_M8 [endoplasmic reticulum] => H+[endoplasmic reticulum] + GDP [endoplasmic reticulum] + phosphate [endoplasmic reticulum] + KLMA_10078_OG_M1_M8_COP_coated [endoplasmic reticulum]

141. KLMA_10078_OG_M1_M8_COPII_common_ERGLA_Sec12p_Sar1p_Sec23p_Sec24p_Erv29p COPII formation
   KLMA_10078_OG_M1_M8_COP_coated [endoplasmic reticulum] => KLMA 10078 OG M1 M8 COP coated [cytoplasm]

142. KLMA_10078_OG_M1_M8_COPII_common_ERGLA_Ypt1p_Uso1p_bug1p_Bet3p_Bet5p_Trs20p_Trs23p_Trs31p_Trs33p COPII fusion
   H2O [cytoplasm] + GTP [cytoplasm] + KLMA 10078 OG M1 M8 COP coated [cytoplasm] => H+ [cytoplasm] + phosphate [cytoplasm] + GDP [cytoplasm] + KLMA 10078 OG M1 M8[Golgi] [Golgi]

143. KLMA 10078 OG M1 M9 ERAD misfold sec Kar2p complex
   7 H2O[endoplasmic reticulum] + 7 ATP [endoplasmic reticulum] + KLMA_10078_OG_M1_M9 [endoplasmic reticulum] => 7 H+[endoplasmic reticulum] + 7 phosphate [endoplasmic reticulum] + 7 ADP [endoplasmic reticulum] + KLMA_10078_OG_M1_M9_misf [endoplasmic reticulum]

144. KLMA_10078_OG_M1_M9_ER demanosylation_s_ERAD3A_sec_Mns1p_complex
   2 H2O[endoplasmic reticulum] + KLMA_10078_OG_M1_M9_misf_G1 [endoplasmic reticulum] => 2 D-mannose [endoplasmic reticulum] + KLMA_10078_OG_M1_M9_misf_G2 [endoplasmic reticulum]

145. KLMA_10078_OG_M1_M9_ERNG_FL_NG_Htm1p_Pdi1P complex ER demanosylation
   2 H2O[endoplasmic reticulum] + KLMA_10078_OG_M1_M9_misf_G2 [endoplasmic reticulum] => 2 D-mannose [endoplasmic reticulum] + KLMA_10078_OG_M1_M9_misf_G3 [endoplasmic reticulum]

146. KLMA 10078 OG M1 M9 cycle accumulation sec acc kar2p complex
   70 H2O[endoplasmic reticulum] + 70 ATP [endoplasmic reticulum] + KLMA_10078_OG_M1_M9_misf2 [endoplasmic reticulum] => 70 H+[endoplasmic reticulum] + 70 phosphate [endoplasmic reticulum] + 70 ADP [endoplasmic reticulum] + KLMA_10078_OG_M1_M9_misfolding_acc [endoplasmic reticulum]

147. KLMA 10089 ERAD misfold sec Kar2p complex
   17 H2O[endoplasmic reticulum] + 17 ATP [endoplasmic reticulum] + KLMA_10089 [endoplasmic reticulum] => 17 H+[endoplasmic reticulum] + 17 phosphate [endoplasmic reticulum] + 17 ADP [endoplasmic reticulum] + KLMA_10089_misf [endoplasmic reticulum]

148. KLMA 10089 cycle accumulation sec acc kar2p complex
   170 H2O[endoplasmic reticulum] + 170 ATP [endoplasmic reticulum] + KLMA_10089_misf2 [endoplasmic reticulum] => 170 H+[endoplasmic reticulum] + 170 phosphate [endoplasmic reticulum] + 170 ADP [endoplasmic reticulum] + KLMA_10089_misfolding_acc [endoplasmic reticulum]

Subsystem: Transport